AGORA2 Escherichia coli TW10722: Pentose phosphate pathway
Organism: Escherichia coli TW10722
28 reactions and 24 genes.

1. 5-dehydro-D-gluconate reductase (5DGLCNR), EC 1.1.1.69
   5-Dehydro-D-gluconate + proton + Nicotinamide adenine dinucleotide phosphate - reduced <=> D-gluconate + Nicotinamide adenine dinucleotide phosphate  (cytosol)

2. gluconokinase (GNK), EC 2.7.1.12
   ATP + D-gluconate => 6-Phospho-D-gluconate + ADP + proton  (cytosol)
   Genes: TW10722_RS0106980

3. 6-phosphogluconate dehydratase (EDD), EC 4.2.1.12
   6-Phospho-D-gluconate => 2-Dehydro-3-deoxy-D-gluconate 6-phosphate + Water  (cytosol)
   Genes: 913090.3.193_2.peg

4. 2-dehydro-3-deoxy-phosphogluconate aldolase (EDA), EC 4.1.2.14
   2-Dehydro-3-deoxy-D-gluconate 6-phosphate => Glyceraldehyde 3-phosphate + Pyruvate  (cytosol)

5. 2-Deoxy-D-ribose-5-phosphate acetaldehyde-lyase (DRPAr), EC 4.1.2.4
   2-deoxy-D-ribose 5-phosphate(2-) <=> Acetaldehyde + Glyceraldehyde 3-phosphate  (cytosol)
   Genes: TW10722_RS0122155

6. Transaldolase (TALA), EC 2.2.1.2
   Glyceraldehyde 3-phosphate + Sedoheptulose 7-phosphate <=> D-Erythrose 4-phosphate + D-Fructose 6-phosphate  (cytosol)
   Genes: 913090.3.3834_41.peg or 913090.3.4434_41.peg

7. Sedoheptulose 1,7-bisphosphate D-glyceraldehyde-3-phosphate-lyase (FBA3), EC 4.1.2.13
   Sedoheptulose 1,7-bisphosphate <=> Dihydroxyacetone phosphate + D-Erythrose 4-phosphate  (cytosol)
   Genes: (TW10722_RS0103605 or TW10722_RS37910) or TW10722_RS0101305

8. Transketolase (TKT2), EC 2.2.1.1
   D-Erythrose 4-phosphate + D-xylulose 5-phosphate(2-) <=> D-Fructose 6-phosphate + Glyceraldehyde 3-phosphate  (cytosol)
   Genes: 913090.3.3835_42.peg or 913090.3.749_42.peg

9. Transketolase (TKT1), EC 2.2.1.1
   alpha-D-Ribose 5-phosphate + D-xylulose 5-phosphate(2-) <=> Glyceraldehyde 3-phosphate + Sedoheptulose 7-phosphate  (cytosol)
   Genes: 913090.3.3835_42.peg or 913090.3.749_42.peg

10. ATPSedoheptulose 7-phosphate 1-phosphotransferase (PFK_3), EC 2.7.1.11
   ATP + Sedoheptulose 7-phosphate => ADP + proton + Sedoheptulose 1,7-bisphosphate  (cytosol)
   Genes: TW10722_RS0101045

11. Phosphogluconate Dehydrogenase (GND), EC 1.1.1.351, 1.1.1.44
   6-Phospho-D-gluconate + Nicotinamide adenine dinucleotide phosphate => Carbon dioxide + Nicotinamide adenine dinucleotide phosphate - reduced + D-ribulose 5-phosphate(2-)  (cytosol)
   Genes: 913090.3.2537_18.peg

12. Ribulose 5-Phosphate 3-Epimerase (RPE), EC 5.1.3.1
   D-ribulose 5-phosphate(2-) <=> D-xylulose 5-phosphate(2-)  (cytosol)
   Genes: TW10722_RS0107245

13. Ribose-5-Phosphate Isomerase (RPI), EC 5.3.1.6
   alpha-D-Ribose 5-phosphate <=> D-ribulose 5-phosphate(2-)  (cytosol)
   Genes: 913090.3.4114_40.peg

14. Deoxyribokinase (DRBK), EC 2.7.1.15
   ATP + 2-deoxy-D-ribose => 2-deoxy-D-ribose 5-phosphate(2-) + ADP + proton  (cytosol)
   Genes: TW10722_RS0122445

15. 2-Deoxy-D-Ribose 1-Phosphate 1, 5-Phosphomutase Ec:5.4.2.7 (r0570)
   2-Deoxy-D-ribose 1-phosphate <=> 2-deoxy-D-ribose 5-phosphate(2-)  (cytosol)
   Genes: TW10722_RS0122145

16. beta-D-Glucose-6-phosphateNADP+ 1-oxoreductase (G6PBDH), EC 1.1.1.49
   beta-D-glucose 6-phosphate + Nicotinamide adenine dinucleotide phosphate <=> 6-phospho-D-glucono-1,5-lactone + proton + Nicotinamide adenine dinucleotide phosphate - reduced  (cytosol)
   Genes: 913090.3.194_46.peg

17. 6-Phosphogluconolactonase (PGL), EC 3.1.1.31
   6-phospho-D-glucono-1,5-lactone + Water => 6-Phospho-D-gluconate + proton  (cytosol)
   Genes: 913090.3.1226_32.peg

18. glucose 6-phosphate dehydrogenase (G6PDH2)
   D-Glucose 6-phosphate + Nicotinamide adenine dinucleotide phosphate => 6-phospho-D-glucono-1,5-lactone + proton + Nicotinamide adenine dinucleotide phosphate - reduced  (cytosol)
   Genes: 913090.3.194_46.peg

19. Glucose dehydrogenase (ubiquinone-8 as acceptor), periplasmatic (GLCDepp)
   D-glucose [periplasm] + Water [periplasm] + Ubiquinone-8 [cytosol] => D-gluconate [periplasm] + proton [periplasm] + Ubiquinol-8 [cytosol]

20. beta-D-Glucose:quinone 1-oxoreductase (menaquinone) (GNOXmq)
   beta D-glucose + Menaquinone 8 <=> Gluconolactone + Menaquinol 8  (cytosol)
   Genes: 913090.3.1895_17.peg

21. beta-D-Glucose:quinone 1-oxoreductase (ubiquinone), irreversible (GNOXuqi)
   beta D-glucose + Ubiquinone-8 => Gluconolactone + Ubiquinol-8  (cytosol)
   Genes: 913090.3.1895_17.peg

22. L-idonate 5-dehydrogenase (IDOND), EC 1.1.1.264
   5-Dehydro-D-gluconate + proton + Nicotinamide adenine dinucleotide - reduced <=> L-Idonate + Nicotinamide adenine dinucleotide  (cytosol)

23. Phosphopentomutase (PPM), EC 5.4.2.-, 5.4.2.2, 5.4.2.7
   alpha-D-Ribose 1-phosphate <=> alpha-D-Ribose 5-phosphate  (cytosol)
   Genes: TW10722_RS0122145

24. Phosphoribosylpyrophosphate Synthetase (PRPPS), EC 2.7.6.1
   ATP + alpha-D-Ribose 5-phosphate <=> AMP + proton + 5-Phospho-alpha-D-ribose 1-diphosphate  (cytosol)
   Genes: TW10722_RS0129265 or TW10722_RS0126345

25. Ribokinase (RBK), EC 2.7.1.15
   ATP + D-ribose => ADP + proton + alpha-D-Ribose 5-phosphate  (cytosol)
   Genes: TW10722_RS0122445

26. D-Ribulokinase (RBK_D), EC 2.7.1.47
   ATP + D-ribulose => ADP + proton + D-ribulose 5-phosphate(2-)  (cytosol)
   Genes: TW10722_RS0109735 or TW10722_RS0102915

27. L-ribulokinase (L-ribulose) (RBK_L1), EC 2.7.1.16
   ATP + L-Ribulose => ADP + proton + L-Ribulose 5-phosphate  (cytosol)
   Genes: TW10722_RS0109735

28. Xylulokinase (XYLK), EC 2.7.1.17
   ATP + D-xylulose => ADP + proton + D-xylulose 5-phosphate(2-)  (cytosol)
   Genes: TW10722_RS0109060